Cardiolipin Biosynthesis CL(20:3(11Z,14Z,17Z)/22:5(4Z,7Z,10Z,13Z,16Z)/18:4(6Z,9Z,12Z,15Z)/18:1(9Z)) (SMP0253803)

Organism: Homo sapiens
Category: Metabolic

Summary:
Cardiolipin (CL) is an important component of the inner mitochondrial membrane where it constitutes about 20% of the total lipid composition. It is essential for the optimal function of numerous enzymes that are involved in mitochondrial energy metabolism (Wikipedia). Cardiolipin biosynthesis occurs mainly in the mitochondria, but there also exists an alternative synthesis route for CDP-diacylglycerol that takes place in the endoplasmic reticulum. This second route may supplement this pathway. All membrane-localized enzymes are coloured dark green in the image. First, dihydroxyacetone phosphate (or glycerone phosphate) from glycolysis is used by the cytosolic enzyme glycerol-3-phosphate dehydrogenase [NAD(+)] to synthesize sn-glycerol 3-phosphate. Second, the mitochondrial outer membrane enzyme glycerol-3-phosphate acyltransferase esterifies an acyl-group to the sn-1 position of sn-glycerol 3-phosphate to form 1-acyl-sn-glycerol 3-phosphate (lysophosphatidic acid or LPA). Third, the enzyme 1-acyl-sn-glycerol-3-phosphate acyltransferase converts LPA into phosphatidic acid (PA or 1,2-diacyl-sn-glycerol 3-phosphate) by esterifying an acyl-group to the sn-2 position of the glycerol backbone. PA is then transferred to the inner mitochondrial membrane to continue cardiolipin synthesis. Fourth, magnesium-dependent phosphatidate cytidylyltransferase catalyzes the conversion of PA into CDP-diacylglycerol. Fifth, CDP-diacylglycerol--glycerol-3-phosphate 3-phosphatidyltransferase synthesizes phosphatidylglycerophosphate (PGP). Sixth, phosphatidylglycerophosphatase and protein-tyrosine phosphatase dephosphorylates PGP to form phosphatidylglycerol (PG). Last, cardiolipin synthase catalyzes the synthesis of cardiolipin by transferring a phosphatidyl group from a second CDP-diacylglycerol to PG. It requires a divalent metal cation cofactor.

Reactions among these elements:
1. Dihydroxyacetone phosphate + NADH => Glycerol 3-phosphate + NAD; catalyst: Glycerol-3-phosphate dehydrogenase [NAD(+)], cytoplasmic (GPD1)

Proteins:
Glycerol-3-phosphate dehydrogenase [NAD(+)], cytoplasmic (GPD1, P21695); 1-Acyl-sn-glycerol-3-phosphate acyltransferase epsilon (AGPAT5, Q9NUQ2); Phosphatidate cytidylyltransferase 2 (CDS2, O95674); CDP-diacylglycerol--glycerol-3-phosphate 3-phosphatidyltransferase, mitochondrial (PGS1, Q32NB8); Phosphatidylglycerophosphatase and protein-tyrosine phosphatase 1 (PTPMT1, Q8WUK0); Cardiolipin synthase (CRLS1, Q9UJA2); Glycerol-3-phosphate acyltransferase

Genes in the diagram:
GPAM

Metabolites:
Coenzyme A; Cytidine monophosphate; Cytidine triphosphate; Dihydroxyacetone phosphate; Eicosatrienoyl-CoA; Glycerol 3-phosphate; Hydrogen Ion; NAD; NADH; Osbondoyl-CoA; PG(16:0/16:0); Phosphate; Pyrophosphate; Water

References:
PMID 16678169, PMID 21173190, PMID 22409430, PMID 18238778, PMID 16460752, PMID 24549054, PMID 7772607, PMID 14702039, PMID 17974005